Dioxin degradation in Streptococcus pneumoniae (strain Taiwan19F-14)
Subsystem of Path2Models BMID000000141024, a genome-scale metabolic model of Streptococcus pneumoniae (strain Taiwan19F-14). It holds 2 reactions and 3 genes.
The model assigns no subsystems; reactions are grouped by the KEGG pathway of their KEGG reaction, so a group may be only a fragment of its pathway. Arrows are two-way because the pipeline did not curate directions.

- H(+) + NADH(2-) + acetyl-CoA(4-) <=> CoA + acetaldehyde + NAD(+) in the intracellular. acetaldehyde:NAD+ oxidoreductase (CoA-acetylating) (EC 1.2.1.10), encoded by SPT_2021 or MetaCyc_GI07_1967_MONOMER.
- (3E)-2-oxohex-3-enedioate <=> (3E)-2-oxohex-3-enedioate in the intracellular. R03966 (EC 5.3.2.-, 5.3.2.6), encoded by SPT_1070.

Genes: SPT_1070, SPT_2021, MetaCyc_GI07_1967_MONOMER